A KEGG organism pathway
Organism: Nitrosarchaeum sp. AC2 (Prokaryotes > Archaea > Nitrososphaerota > Nitrosarchaeum)
Derived from the reference map by orthology, which does not show that the pathway is active here.

Reaction sequence 1
(1) 5-Amino-6-(1-D-ribitylamino)uracil => 5-Amino-5-(4-hydroxybenzyl)-6-(D-ribitylimino)-5,6-dihydrouracil. 5-Amino-6-(1-D-ribitylamino)uracil + L-Tyrosine + S-Adenosyl-L-methionine <=> 5-Amino-5-(4-hydroxybenzyl)-6-(D-ribitylimino)-5,6-dihydrouracil + Iminoglycine + L-Methionine + 5'-Deoxyadenosine (R12161, EC 2.5.1.147). Catalysed by 5-amino-6-(D-ribitylamino)uracil---L-tyrosine 4-hydroxyphenyl transferase: cofH (DSQ20_03190).
(2) 5-Amino-5-(4-hydroxybenzyl)-6-(D-ribitylimino)-5,6-dihydrouracil => 7,8-Didemethyl-8-hydroxy-5-deazariboflavin. 5-Amino-5-(4-hydroxybenzyl)-6-(D-ribitylimino)-5,6-dihydrouracil + S-Adenosyl-L-methionine <=> 7,8-Didemethyl-8-hydroxy-5-deazariboflavin + Ammonia + L-Methionine + 5'-Deoxyadenosine (R12162, EC 4.3.1.32). Catalysed by 7,8-didemethyl-8-hydroxy-5-deazariboflavin synthase: DSQ20_03195.
(3) New starting compound: (2S)-2-Phospholactate => (2S)-Lactyl-2-diphospho-5'-guanosine. (2S)-2-Phospholactate + GTP <=> (2S)-Lactyl-2-diphospho-5'-guanosine + Diphosphate (R09397, EC 2.7.7.68). Catalysed by 2-phospho-L-lactate/phosphoenolpyruvate guanylyltransferase: cofC (DSQ20_03320).
(4) (2S)-Lactyl-2-diphospho-5'-guanosine + 7,8-Didemethyl-8-hydroxy-5-deazariboflavin => Coenzyme F420-0. 7,8-Didemethyl-8-hydroxy-5-deazariboflavin + (2S)-Lactyl-2-diphospho-5'-guanosine <=> Coenzyme F420-0 + GMP (R09398, EC 2.7.8.28). Catalysed by LPPG:FO 2-phospho-L-lactate transferase: DSQ20_03325.
(5) Coenzyme F420-0 => Coenzyme F420-1. Coenzyme F420-0 + GTP + L-Glutamate <=> Coenzyme F420-1 + GDP + Orthophosphate (R09399, EC 6.3.2.31). Catalysed by coenzyme F420-0:L-glutamate ligase / coenzyme F420-1:gamma-L-glutamate ligase: cofE (DSQ20_03530).
(6) Coenzyme F420-1 => Coenzyme F420. Coenzyme F420-1 + GTP + L-Glutamate <=> Coenzyme F420 + GDP + Orthophosphate (R09400, EC 6.3.2.34). Catalysed by coenzyme F420-0:L-glutamate ligase / coenzyme F420-1:gamma-L-glutamate ligase: cofE.

Reaction sequence 2
(1) UMP <=> UDP. ATP + UMP <=> ADP + UDP (R00158, EC 2.7.4.22). Catalysed by uridylate kinase: pyrH (DSQ20_09680).
(2) UDP <=> UTP. ATP + UDP <=> ADP + UTP (R00156, EC 2.7.4.6). Catalysed by nucleoside-diphosphate kinase: DSQ20_01380.
(3) UTP => CTP. ATP + UTP + Ammonia <=> ADP + Orthophosphate + CTP (R00571, EC 6.3.4.2). Catalysed by CTP synthase: pyrG (DSQ20_04060). Alternatively: ATP + UTP + L-Glutamine + H2O <=> ADP + Orthophosphate + CTP + L-Glutamate (R00573, EC 6.3.4.2). Catalysed by CTP synthase: pyrG.
(4) CTP <=> CDP. ATP + CDP <=> ADP + CTP (R00570, EC 2.7.4.6). Catalysed by nucleoside-diphosphate kinase: DSQ20_01380.

Reaction sequence 3 (genes listed for only part of it)
(1) Glycine + NAD+ => ADP-5-ethyl-4-methylthiazole-2-carboxylate. NAD+ + Glycine + Hydrogen sulfide <=> Nicotinamide + ADP-5-ethyl-4-methylthiazole-2-carboxylate + 3 H2O (R12026, EC 2.4.2.59). Catalysed by sulfide-dependent adenosine diphosphate thiazole synthase: DSQ20_03585.
(2) ADP-5-ethyl-4-methylthiazole-2-carboxylate => 2-(2-Carboxy-4-methylthiazol-5-yl)ethyl phosphate. Reaction R10711. No gene is listed for this step.
(3) New starting compound: Aminoimidazole ribotide => 4-Amino-2-methyl-5-(phosphooxymethyl)pyrimidine. Aminoimidazole ribotide + S-Adenosyl-L-methionine <=> 4-Amino-2-methyl-5-(phosphooxymethyl)pyrimidine + 5'-Deoxyadenosine + L-Methionine + Formate + CO (R03472, EC 4.1.99.17). Catalysed by phosphomethylpyrimidine synthase: DSQ20_03025.
(4) 4-Amino-2-methyl-5-(phosphooxymethyl)pyrimidine => 4-Amino-5-hydroxymethyl-2-methylpyrimidine diphosphate. ATP + 4-Amino-2-methyl-5-(phosphooxymethyl)pyrimidine <=> ADP + 4-Amino-5-hydroxymethyl-2-methylpyrimidine diphosphate (R04509, EC 2.7.4.7). Catalysed by hydroxymethylpyrimidine kinase / phosphomethylpyrimidine kinase / thiamine-phosphate diphosphorylase: thiD (DSQ20_03015).
(5) 4-Amino-5-hydroxymethyl-2-methylpyrimidine diphosphate + 2-(2-Carboxy-4-methylthiazol-5-yl)ethyl phosphate => Thiamin monophosphate. 4-Amino-5-hydroxymethyl-2-methylpyrimidine diphosphate + 2-(2-Carboxy-4-methylthiazol-5-yl)ethyl phosphate <=> Thiamin monophosphate + Diphosphate + CO2 (R10712, EC 2.5.1.3). Catalysed by hydroxymethylpyrimidine kinase / phosphomethylpyrimidine kinase / thiamine-phosphate diphosphorylase: thiD.
(6) Thiamin monophosphate => Thiamin diphosphate. ATP + Thiamin monophosphate <=> ADP + Thiamin diphosphate (R00617, EC 2.7.4.16). Catalysed by thiamine-monophosphate kinase: thiL (DSQ20_08570).

Reaction sequence 4
(1) IMP => N6-(1,2-Dicarboxyethyl)-AMP. GTP + IMP + L-Aspartate <=> GDP + Orthophosphate + N6-(1,2-Dicarboxyethyl)-AMP (R01135, EC 6.3.4.4). Catalysed by adenylosuccinate synthase: DSQ20_08360.
(2) N6-(1,2-Dicarboxyethyl)-AMP => AMP. N6-(1,2-Dicarboxyethyl)-AMP <=> Fumarate + AMP (R01083, EC 4.3.2.2). Catalysed by adenylosuccinate lyase: purB (DSQ20_08600).
(3) AMP => ADP. ATP + AMP <=> 2 ADP (R00127, EC 2.7.4.3). Catalysed by adenylate kinase: DSQ20_02250; adenylate kinase: DSQ20_08955.
(4) ADP => ATP. ATP + NDP <=> ADP + Nucleoside triphosphate (R00331, EC 2.7.4.6). Catalysed by nucleoside-diphosphate kinase: DSQ20_01380.

Reaction sequence 5 (genes listed for only part of it)
(1) Uroporphyrinogen III => Precorrin 2. 2 S-Adenosyl-L-methionine + Uroporphyrinogen III <=> 2 S-Adenosyl-L-homocysteine + Precorrin 2 (R03194, EC 2.1.1.107). Catalysed by uroporphyrin-III C-methyltransferase: cobA (DSQ20_02670).
(2) Precorrin 2 => Sirohydrochlorin. Precorrin 2 + NAD+ <=> Sirohydrochlorin + NADH + H+ (R03947, EC 1.3.1.76). Catalysed by precorrin-2 dehydrogenase: DSQ20_02820.
(3) Sirohydrochlorin => Cobalt-sirohydrochlorin. Sirohydrochlorin + Cobalt ion <=> Cobalt-sirohydrochlorin + 2 H+ (R05807, EC 4.99.1.3). Catalysed by sirohydrochlorin cobaltochelatase: DSQ20_00480.
(4) Cobalt-sirohydrochlorin => Cobalt-factor III. Cobalt-sirohydrochlorin + S-Adenosyl-L-methionine <=> Cobalt-factor III + S-Adenosyl-L-homocysteine (R05808, EC 2.1.1.151). Catalysed by precorrin-2/cobalt-factor-2 C20-methyltransferase: cobI (DSQ20_00350).
(5) Cobalt-factor III => Cobalt-precorrin 4. S-Adenosyl-L-methionine + Cobalt-factor III + Reduced acceptor <=> S-Adenosyl-L-homocysteine + Cobalt-precorrin 4 + Acceptor (R11580, EC 2.1.1.272). Catalysed by precorrin-3B C17-methyltransferase / cobalt-factor III methyltransferase: cobJ (DSQ20_09945).
(6) Cobalt-precorrin 4 => Cobalt-precorrin 5A. Cobalt-precorrin 4 + S-Adenosyl-L-methionine <=> Cobalt-precorrin 5A + S-Adenosyl-L-homocysteine (R05810, EC 2.1.1.271). Catalysed by precorrin-4/cobalt-precorrin-4 C11-methyltransferase: cobM (DSQ20_00345).
(7) Cobalt-precorrin 5A => Cobalt-precorrin 5B. Cobalt-precorrin 5A + H2O <=> Cobalt-precorrin 5B + Acetaldehyde (R07772, EC 3.7.1.12). Catalysed by cobalt-precorrin 5A hydrolase: DSQ20_00485.
(8) Cobalt-precorrin 5B => Cobalt-precorrin 6. Cobalt-precorrin 5B + S-Adenosyl-L-methionine <=> Cobalt-precorrin 6 + S-Adenosyl-L-homocysteine (R07773, EC 2.1.1.195). Catalysed by cobalt-precorrin-5B (C1)-methyltransferase: DSQ20_00490.
(9) Cobalt-precorrin 6 => Cobalt-dihydro-precorrin 6. Reaction R05812. No gene is listed for this step.
(10) Cobalt-dihydro-precorrin 6 => Cobalt-precorrin 7. Cobalt-dihydro-precorrin 6 + S-Adenosyl-L-methionine <=> Cobalt-precorrin 7 + S-Adenosyl-L-homocysteine + CO2 (R07774, EC 2.1.1.196). Catalysed by cobalt-precorrin-6B (C15)-methyltransferase: cbiT (DSQ20_00355).
(11) Cobalt-precorrin 7 => Cobalt-precorrin 8. Cobalt-precorrin 7 + S-Adenosyl-L-methionine <=> Cobalt-precorrin 8 + S-Adenosyl-L-homocysteine (R07775, EC 2.1.1.289). Catalysed by cobalt-precorrin-7 (C5)-methyltransferase: cbiE (DSQ20_00025).
(12) Cobalt-precorrin 8 <=> Cobyrinate (R05814, EC 5.4.99.60). Catalysed by precorrin-8X/cobalt-precorrin-8 methylmutase: DSQ20_00475.
(13) Cobyrinate => Cob(II)yrinate a,c diamide. Cobyrinate + 2 L-Glutamine + 2 ATP + 2 H2O <=> Cob(II)yrinate a,c diamide + 2 L-Glutamate + 2 ADP + 2 Orthophosphate (R05815, EC 6.3.5.11). Catalysed by cobyrinic acid a,c-diamide synthase: DSQ20_00470.

Reaction sequence 6 (genes listed for only part of it)
(1) L-Glutamyl-tRNA(Glu) => (S)-4-Amino-5-oxopentanoate. L-Glutamyl-tRNA(Glu) + NADPH + H+ <=> (S)-4-Amino-5-oxopentanoate + tRNA(Glu) + NADP+ (R04109, EC 1.2.1.70). Catalysed by glutamyl-tRNA reductase: DSQ20_01565, hemA (DSQ20_02815).
(2) (S)-4-Amino-5-oxopentanoate => 5-Aminolevulinate. 5-Aminolevulinate <=> (S)-4-Amino-5-oxopentanoate (R02272, EC 5.4.3.8). Catalysed by glutamate-1-semialdehyde 2,1-aminomutase: hemL (DSQ20_02660), DSQ20_06410.
(3) 5-Aminolevulinate => Porphobilinogen. 2 5-Aminolevulinate <=> Porphobilinogen + 2 H2O (R00036, EC 4.2.1.24). Catalysed by porphobilinogen synthase: DSQ20_02810.
(4) Porphobilinogen => Hydroxymethylbilane. Reaction R00084. No gene is listed for this step.
(5) Hydroxymethylbilane => Uroporphyrinogen III. Hydroxymethylbilane <=> Uroporphyrinogen III + H2O (R03165, EC 4.2.1.75). Catalysed by uroporphyrinogen-III synthase: DSQ20_02675.
(6) Uroporphyrinogen III => Precorrin 2. Reaction R03194 (cobA), as in step 1 of reaction sequence 5.
(7) Precorrin 2 => Sirohydrochlorin. Reaction R03947 (DSQ20_02820), as in step 2 of reaction sequence 5.
(8) Sirohydrochlorin => Siroheme. Reaction R02864. No gene is listed for this step.

Reaction sequence 7 (genes listed for only part of it)
(1) 3-Methyl-2-oxobutanoic acid => 2-Dehydropantoate. 5,10-Methylenetetrahydrofolate + 3-Methyl-2-oxobutanoic acid + H2O <=> Tetrahydrofolate + 2-Dehydropantoate (R01226, EC 2.1.2.11). Catalysed by 3-methyl-2-oxobutanoate hydroxymethyltransferase: panB (DSQ20_09760).
(2) 2-Dehydropantoate => (R)-Pantoate. Reaction R02472. No gene is listed for this step.
(3) (R)-Pantoate => (R)-4-Phosphopantoate. ATP + (R)-Pantoate <=> ADP + (R)-4-Phosphopantoate (R09378, EC 2.7.1.169). Catalysed by pantoate kinase: DSQ20_09750.
(4) (R)-4-Phosphopantoate => D-4'-Phosphopantothenate. ATP + (R)-4-Phosphopantoate + beta-Alanine <=> AMP + Diphosphate + D-4'-Phosphopantothenate (R09379, EC 6.3.2.36). Catalysed by 4-phosphopantoate---beta-alanine ligase: DSQ20_09755.
(5) D-4'-Phosphopantothenate => (R)-4'-Phosphopantothenoyl-L-cysteine. CTP + D-4'-Phosphopantothenate + L-Cysteine <=> CMP + Diphosphate + (R)-4'-Phosphopantothenoyl-L-cysteine (R04231, EC 6.3.2.5). Catalysed by phosphopantothenoylcysteine decarboxylase / phosphopantothenate---cysteine ligase: coaBC (DSQ20_09765).
(6) (R)-4'-Phosphopantothenoyl-L-cysteine => Pantetheine 4'-phosphate. (R)-4'-Phosphopantothenoyl-L-cysteine <=> Pantetheine 4'-phosphate + CO2 (R03269, EC 4.1.1.36). Catalysed by phosphopantothenoylcysteine decarboxylase / phosphopantothenate---cysteine ligase: coaBC.
(7) Pantetheine 4'-phosphate => Dephospho-CoA. ATP + Pantetheine 4'-phosphate <=> Diphosphate + Dephospho-CoA (R03035, EC 2.7.7.3). Catalysed by pantetheine-phosphate adenylyltransferase: DSQ20_08715.
(8) Dephospho-CoA => CoA. GTP + Dephospho-CoA <=> GDP + CoA (R12608, EC 2.7.1.237). Catalysed by GTP-dependent dephospho-CoA kinase: DSQ20_07700.

Reaction sequence 8 (genes listed for only part of it)
(1) Uroporphyrinogen III => Precorrin 2. Reaction R03194 (cobA), as in step 1 of reaction sequence 5.
(2) Precorrin 2 => Precorrin 3A. S-Adenosyl-L-methionine + Precorrin 2 <=> S-Adenosyl-L-homocysteine + Precorrin 3A + H+ (R03948, EC 2.1.1.130). Catalysed by precorrin-2/cobalt-factor-2 C20-methyltransferase: cobI.
(3) Precorrin 3A => Precorrin 3B. Reaction R05217. No gene is listed for this step.
(4) Precorrin 3B => Precorrin 4. S-Adenosyl-L-methionine + Precorrin 3B <=> S-Adenosyl-L-homocysteine + Precorrin 4 (R05180, EC 2.1.1.131). Catalysed by precorrin-3B C17-methyltransferase / cobalt-factor III methyltransferase: cobJ.
(5) Precorrin 4 => Precorrin 5. S-Adenosyl-L-methionine + Precorrin 4 <=> S-Adenosyl-L-homocysteine + Precorrin 5 (R05181, EC 2.1.1.133). Catalysed by precorrin-4/cobalt-precorrin-4 C11-methyltransferase: cobM.
(6) Precorrin 5 => Precorrin 6X. Reaction R05219. No gene is listed for this step.
(7) Precorrin 6X => Precorrin 6Y. Reaction R05150. No gene is listed for this step.
(8) Precorrin 6Y => Precorrin 8X. Reaction R05149. No gene is listed for this step.
(9) Precorrin 8X <=> Hydrogenobyrinate (R05177, EC 5.4.99.61). Catalysed by precorrin-8X/cobalt-precorrin-8 methylmutase: DSQ20_00475.
(10) Hydrogenobyrinate => Hydrogenobyrinate a,c diamide. Hydrogenobyrinate + 2 L-Glutamine + 2 ATP + 2 H2O <=> Hydrogenobyrinate a,c diamide + 2 Orthophosphate + 2 L-Glutamate + 2 ADP (R05224, EC 6.3.5.9). Catalysed by cobyrinic acid a,c-diamide synthase: DSQ20_00470.
(11) Hydrogenobyrinate a,c diamide => Cob(II)yrinate a,c diamide. Reaction R05227. No gene is listed for this step.

Reaction sequence 9 (genes listed for only part of it)
(1) L-Glutamine => Carbamoyl phosphate. 2 ATP + L-Glutamine + HCO3- + H2O <=> 2 ADP + Orthophosphate + L-Glutamate + Carbamoyl phosphate (R00575, EC 6.3.5.5). Catalysed by carbamoyl-phosphate synthase large subunit: DSQ20_06775; carbamoyl-phosphate synthase small subunit: DSQ20_06780.
(2) Carbamoyl phosphate => N-Carbamoyl-L-aspartate. Carbamoyl phosphate + L-Aspartate <=> Orthophosphate + N-Carbamoyl-L-aspartate (R01397, EC 2.1.3.2). Catalysed by aspartate carbamoyltransferase catalytic subunit: DSQ20_09575; aspartate carbamoyltransferase regulatory subunit: DSQ20_09580.
(3) N-Carbamoyl-L-aspartate => (S)-Dihydroorotate. Reaction R01993. No gene is listed for this step.
(4) (S)-Dihydroorotate => Orotate. (S)-Dihydroorotate + NAD+ <=> Orotate + H+ + NADH (R01869, EC 1.3.1.14). Catalysed by dihydroorotate dehydrogenase electron transfer subunit: DSQ20_08205; dihydroorotate dehydrogenase (NAD+) catalytic subunit: DSQ20_08210.
(5) Orotate + 5-Phospho-alpha-D-ribose 1-diphosphate => Orotidine 5'-phosphate. Orotidine 5'-phosphate + Diphosphate <=> Orotate + 5-Phospho-alpha-D-ribose 1-diphosphate (R01870, EC 2.4.2.10). Catalysed by orotate phosphoribosyltransferase: DSQ20_01695.
(6) Orotidine 5'-phosphate => UMP. Orotidine 5'-phosphate <=> UMP + CO2 (R00965, EC 4.1.1.23). Catalysed by orotidine-5'-phosphate decarboxylase: DSQ20_08350.

Reaction sequence 10 (genes listed for only part of it)
(1) GTP => 2,5-Diamino-6-(5-phospho-D-ribosylamino)pyrimidin-4(3H)-one. Reaction R00425. No gene is listed for this step.
(2) 2,5-Diamino-6-(5-phospho-D-ribosylamino)pyrimidin-4(3H)-one => 2,5-Diamino-6-(5-phospho-D-ribitylamino)pyrimidin-4(3H)-one. 2,5-Diamino-6-(5-phospho-D-ribosylamino)pyrimidin-4(3H)-one + NADH + H+ <=> 2,5-Diamino-6-(5-phospho-D-ribitylamino)pyrimidin-4(3H)-one + NAD+ (R09375, EC 1.1.1.302). Catalysed by 2,5-diamino-6-(ribosylamino)-4(3H)-pyrimidinone 5'-phosphate reductase: DSQ20_09360. Alternatively: 2,5-Diamino-6-(5-phospho-D-ribosylamino)pyrimidin-4(3H)-one + NADPH + H+ <=> 2,5-Diamino-6-(5-phospho-D-ribitylamino)pyrimidin-4(3H)-one + NADP+ (R09376, EC 1.1.1.302). Catalysed by 2,5-diamino-6-(ribosylamino)-4(3H)-pyrimidinone 5'-phosphate reductase: DSQ20_09360.
(3) 2,5-Diamino-6-(5-phospho-D-ribitylamino)pyrimidin-4(3H)-one => 5-Amino-6-(5'-phospho-D-ribitylamino)uracil. Reaction R09377. No gene is listed for this step.
(4) 5-Amino-6-(5'-phospho-D-ribitylamino)uracil => 5-Amino-6-(1-D-ribitylamino)uracil. Reaction R07280. No gene is listed for this step.
(5) New starting compound: D-Ribulose 5-phosphate => L-3,4-Dihydroxybutan-2-one 4-phosphate. D-Ribulose 5-phosphate <=> L-3,4-Dihydroxybutan-2-one 4-phosphate + Formate (R07281, EC 4.1.99.12). Catalysed by 3,4-dihydroxy 2-butanone 4-phosphate synthase: ribB (DSQ20_09380).
(6) 5-Amino-6-(1-D-ribitylamino)uracil + L-3,4-Dihydroxybutan-2-one 4-phosphate => 6,7-Dimethyl-8-(D-ribityl)lumazine. 5-Amino-6-(1-D-ribitylamino)uracil + L-3,4-Dihydroxybutan-2-one 4-phosphate <=> 6,7-Dimethyl-8-(D-ribityl)lumazine + 2 H2O + Orthophosphate (R04457, EC 2.5.1.78). Catalysed by 6,7-dimethyl-8-ribityllumazine synthase: DSQ20_09375.
(7) 6,7-Dimethyl-8-(D-ribityl)lumazine => Riboflavin. 2 6,7-Dimethyl-8-(D-ribityl)lumazine <=> Riboflavin + 5-Amino-6-(1-D-ribitylamino)uracil (R00066, EC 2.5.1.9). Catalysed by riboflavin synthase: DSQ20_09385.
(8) Riboflavin => FMN. Reaction R00549. No gene is listed for this step.
(9) FMN => FAD. Reaction R00161. No gene is listed for this step.

Reaction sequence 11 (genes listed for only part of it)
(1) L-Aspartate => Iminoaspartate. L-Aspartate + NAD+ <=> Iminoaspartate + NADH + H+ (R07410, EC 1.4.1.21). Catalysed by aspartate dehydrogenase: DSQ20_07740. Alternatively: L-Aspartate + NADP+ <=> Iminoaspartate + NADPH + H+ (R07407, EC 1.4.1.21). Catalysed by aspartate dehydrogenase: DSQ20_07740.
(2) Iminoaspartate => Quinolinate. Quinolinate + 2 H2O + Orthophosphate <=> Iminoaspartate + Glycerone phosphate (R04292, EC 2.5.1.72). Catalysed by quinolinate synthase: DSQ20_07735.
(3) Quinolinate => Nicotinate D-ribonucleotide. Reaction R03348. No gene is listed for this step.
(4) Nicotinate D-ribonucleotide => Deamino-NAD+. Reaction R03005. No gene is listed for this step.
(5) Deamino-NAD+ => NAD+. ATP + Deamino-NAD+ + Ammonia <=> AMP + Diphosphate + NAD+ (R00189, EC 6.3.1.5). Catalysed by NAD+ synthase: DSQ20_06275.

Reaction sequence 12 (genes listed for only part of it)
(1) Tetrahydrofolate => 5,10-Methylenetetrahydrofolate. 5,10-Methylenetetrahydrofolate + Glycine + H2O <=> Tetrahydrofolate + L-Serine (R00945, EC 2.1.2.1). Catalysed by glycine hydroxymethyltransferase: DSQ20_10170.
(2) 5,10-Methylenetetrahydrofolate <=> 5,10-Methenyltetrahydrofolate. 5,10-Methylenetetrahydrofolate + NADP+ <=> 5,10-Methenyltetrahydrofolate + NADPH (R01220, EC 1.5.1.5). Catalysed by methylenetetrahydrofolate dehydrogenase (NADP+) / methenyltetrahydrofolate cyclohydrolase: DSQ20_06925.
(3) 5,10-Methenyltetrahydrofolate <=> 10-Formyltetrahydrofolate. 5,10-Methenyltetrahydrofolate + H2O <=> 10-Formyltetrahydrofolate + H+ (R01655, EC 3.5.4.9). Catalysed by methylenetetrahydrofolate dehydrogenase (NADP+) / methenyltetrahydrofolate cyclohydrolase: DSQ20_06925.
(4) 10-Formyltetrahydrofolate => Tetrahydrofolate. Reaction R00943. No gene is listed for this step.

Further reactions
L-Glutamate => L-Glutamyl-tRNA(Glu). tRNA(Glu) + L-Glutamate + ATP <=> L-Glutamyl-tRNA(Glu) + Diphosphate + AMP (R05578, EC 6.1.1.17). Catalysed by glutamyl-tRNA synthetase: DSQ20_01805.
3-Ketoglutaryl-[acp] methyl ester => 3-Hydroxyglutaryl-[acp] methyl ester. 3-Ketoglutaryl-[acp] methyl ester + NADPH + H+ <=> 3-Hydroxyglutaryl-[acp] methyl ester + NADP+ (R10116, EC 1.1.1.100). Catalysed by 3-oxoacyl-[acyl-carrier protein] reductase: DSQ20_00985.
3-Ketopimeloyl-[acp] methyl ester => 3-Hydroxypimeloyl-[acp] methyl ester. 3-Ketopimeloyl-[acp] methyl ester + NADPH + H+ <=> 3-Hydroxypimeloyl-[acp] methyl ester + NADP+ (R10120, EC 1.1.1.100). Catalysed by 3-oxoacyl-[acyl-carrier protein] reductase: DSQ20_00985.
1,4-Dihydroxy-2-naphthoate + all-trans-Polyprenyl diphosphate => Demethylmenaquinol. all-trans-Polyprenyl diphosphate + 1,4-Dihydroxy-2-naphthoate <=> Demethylmenaquinol + Diphosphate + CO2 (R10757, EC 2.5.1.74). Catalysed by 1,4-dihydroxy-2-naphthoate polyprenyltransferase: DSQ20_03950.
Demethylmenaquinol => Menaquinol. Demethylmenaquinol + S-Adenosyl-L-methionine <=> Menaquinol + S-Adenosyl-L-homocysteine (R09736, EC 2.1.1.163). Catalysed by demethylmenaquinone methyltransferase / 2-methoxy-6-polyprenyl-1,4-benzoquinol methylase: DSQ20_08010.
4-Hydroxy-3-polyprenylbenzoate => 2-Polyprenylphenol. 2-Polyprenylphenol + CO2 <=> 4-Hydroxy-3-polyprenylbenzoate (R04985, EC 4.1.1.98). Catalysed by flavin prenyltransferase: DSQ20_05295.
2-Methoxy-6-all-trans-polyprenyl-1,4-benzoquinol => 5-Methoxy-2-methyl-3-(all-trans-polyprenyl)benzene-1,4-diol. S-Adenosyl-L-methionine + 2-Methoxy-6-all-trans-polyprenyl-1,4-benzoquinol <=> S-Adenosyl-L-homocysteine + 5-Methoxy-2-methyl-3-(all-trans-polyprenyl)benzene-1,4-diol (R09737, EC 2.1.1.201). Catalysed by demethylmenaquinone methyltransferase / 2-methoxy-6-polyprenyl-1,4-benzoquinol methylase: DSQ20_08010.
Cob(II)yrinate a,c diamide => Adenosyl cobyrinate a,c diamide. 2 ATP + 2 Cob(II)yrinate a,c diamide + [Reduced NADPH---hemoprotein reductase] <=> 2 Triphosphate + 2 Adenosyl cobyrinate a,c diamide + [Oxidized NADPH---hemoprotein reductase] (R12184, EC 2.5.1.17). Catalysed by cob(I)alamin adenosyltransferase: DSQ20_04510; cob(I)alamin adenosyltransferase: cobO (DSQ20_00465).
Adenosyl cobyrinate a,c diamide => Adenosyl cobyrinate hexaamide. Adenosyl cobyrinate a,c diamide + 4 L-Glutamine + 4 ATP + 4 H2O <=> Adenosyl cobyrinate hexaamide + 4 L-Glutamate + 4 Orthophosphate + 4 ADP (R05225, EC 6.3.5.10). Catalysed by adenosylcobyric acid synthase: DSQ20_09225.
Adenosyl cobyrinate hexaamide => Adenosyl cobinamide. ATP + Adenosyl cobyrinate hexaamide + (R)-1-Aminopropan-2-ol <=> ADP + Orthophosphate + Adenosyl cobinamide (R07302, EC 6.3.1.10). Catalysed by adenosylcobinamide-phosphate synthase: DSQ20_09220.
Adenosyl cobyrinate hexaamide => Adenosyl cobinamide phosphate. Adenosyl cobyrinate hexaamide + D-1-Aminopropan-2-ol O-phosphate + ATP <=> Adenosyl cobinamide phosphate + ADP + Orthophosphate (R06529, EC 6.3.1.10). Catalysed by adenosylcobinamide-phosphate synthase: DSQ20_09220.
D-Mannose 1-phosphate => GDP-mannose. GTP + D-Mannose 1-phosphate <=> Diphosphate + GDP-mannose (R00885, EC 2.7.7.13). Catalysed by mannose-1-phosphate guanylyltransferase: DSQ20_02370, DSQ20_03010.
6-(Hydroxymethyl)-7,8-dihydropterin => Dihydropteroate. 6-(Hydroxymethyl)-7,8-dihydropterin + 4-Aminobenzoate <=> Dihydropteroate + H2O (R03066, EC 2.5.1.15). Catalysed by dihydropteroate synthase: folP (DSQ20_09150).
6-Hydroxymethyl-7,8-dihydropterin diphosphate => Dihydropteroate. 6-Hydroxymethyl-7,8-dihydropterin diphosphate + 4-Aminobenzoate <=> Diphosphate + Dihydropteroate (R03067, EC 2.5.1.15). Catalysed by dihydropteroate synthase: folP.
8-Amino-7-oxononanoate => 7,8-Diaminononanoate. S-Adenosyl-L-methionine + 8-Amino-7-oxononanoate <=> S-Adenosyl-4-methylthio-2-oxobutanoate + 7,8-Diaminononanoate (R03231, EC 2.6.1.62). Catalysed by adenosylmethionine---8-amino-7-oxononanoate aminotransferase: bioA (DSQ20_05010).
Dethiobiotin => Biotin. Dethiobiotin + Sulfur donor + 2 S-Adenosyl-L-methionine + 2 e- + 2 H+ <=> Biotin + 2 L-Methionine + 2 5'-Deoxyadenosine (R01078, EC 2.8.1.6). Catalysed by biotin synthase: bioB (DSQ20_05015).
3-[(1-Carboxyvinyl)oxy]benzoate => 6-Amino-6-deoxyfutalosine. S-Adenosyl-L-methionine + 3-[(1-Carboxyvinyl)oxy]benzoate + H2O <=> 6-Amino-6-deoxyfutalosine + L-Methionine + HCO3- (R10667, EC 2.5.1.120). Catalysed by aminodeoxyfutalosine synthase: DSQ20_05550.
Dehypoxanthine futalosine => Cyclic dehypoxanthine futalosine. Dehypoxanthine futalosine + S-Adenosyl-L-methionine <=> Cyclic dehypoxanthine futalosine + 5'-Deoxyadenosine + L-Methionine (R08588, EC 1.21.98.1). Catalysed by cyclic dehypoxanthinyl futalosine synthase: DSQ20_03080.
L-Valine <=> 3-Methyl-2-oxobutanoic acid. L-Valine + 2-Oxoglutarate <=> 3-Methyl-2-oxobutanoic acid + L-Glutamate (R01214, EC 2.6.1.42). Catalysed by branched-chain amino acid aminotransferase: DSQ20_01095, DSQ20_01475.
Siroheme => 12,18-Didecarboxysiroheme. Siroheme <=> 12,18-Didecarboxysiroheme + 2 CO2 (R12000, EC 4.1.1.111). Catalysed by siroheme decarboxylase: DSQ20_02825.
D-Ribose 5-phosphate + D-Glyceraldehyde 3-phosphate + L-Glutamine => Pyridoxal phosphate. D-Ribose 5-phosphate + D-Glyceraldehyde 3-phosphate + L-Glutamine <=> Pyridoxal phosphate + L-Glutamate + 3 H2O + Orthophosphate (R10089, EC 4.3.3.6). Catalysed by pyridoxal 5'-phosphate synthase pdxS subunit: DSQ20_08640; pyridoxal 5'-phosphate synthase pdxT subunit: pdxT (DSQ20_08635).
Heme => Heme O. Heme + H2O + trans,trans-Farnesyl diphosphate <=> Heme O + Diphosphate (R07411, EC 2.5.1.141). Catalysed by heme o synthase: DSQ20_07650, DSQ20_09245.
GTP => 7,8-Dihydroneopterin 3'-triphosphate. GTP + H2O <=> 7,8-Dihydroneopterin 3'-triphosphate + Formate (R00424, EC 3.5.4.16). Catalysed by GTP cyclohydrolase IA: folE (DSQ20_00230).
7,8-Dihydroneopterin 3'-triphosphate => 6-Pyruvoyltetrahydropterin. 7,8-Dihydroneopterin 3'-triphosphate <=> 6-Pyruvoyltetrahydropterin + Triphosphate (R04286, EC 4.2.3.12). Catalysed by 6-pyruvoyltetrahydropterin/6-carboxytetrahydropterin synthase: DSQ20_08615.
4-Methyl-5-(2-phosphooxyethyl)thiazole + 4-Amino-5-hydroxymethyl-2-methylpyrimidine diphosphate => Thiamin monophosphate. 4-Amino-5-hydroxymethyl-2-methylpyrimidine diphosphate + 4-Methyl-5-(2-phosphooxyethyl)thiazole <=> Diphosphate + Thiamin monophosphate (R03223, EC 2.5.1.3). Catalysed by hydroxymethylpyrimidine kinase / phosphomethylpyrimidine kinase / thiamine-phosphate diphosphorylase: thiD.
NAD+ => NADP+. ATP + NAD+ <=> ADP + NADP+ (R00104, EC 2.7.1.23). Catalysed by NAD+ kinase: DSQ20_02475, DSQ20_04055.
4-Amino-5-hydroxymethyl-2-methylpyrimidine => 4-Amino-2-methyl-5-(phosphooxymethyl)pyrimidine. ATP + 4-Amino-5-hydroxymethyl-2-methylpyrimidine <=> ADP + 4-Amino-2-methyl-5-(phosphooxymethyl)pyrimidine (R03471, EC 2.7.1.49). Catalysed by hydroxymethylpyrimidine kinase / phosphomethylpyrimidine kinase / thiamine-phosphate diphosphorylase: thiD.
L-Methionine => S-Adenosyl-L-methionine. Orthophosphate + Diphosphate + S-Adenosyl-L-methionine <=> ATP + L-Methionine + H2O (R00177, EC 2.5.1.6). Catalysed by S-adenosylmethionine synthetase: DSQ20_00500.
Cob(I)alamin => Cobamide coenzyme. ATP + Cob(I)alamin <=> Triphosphate + Cobamide coenzyme (R01492, EC 2.5.1.17). Catalysed by cob(I)alamin adenosyltransferase: DSQ20_04510; cob(I)alamin adenosyltransferase: cobO.
L-Cysteine => [Enzyme]-S-sulfanylcysteine. [Enzyme]-cysteine + L-Cysteine <=> [Enzyme]-S-sulfanylcysteine + L-Alanine (R07460, EC 2.8.1.7). Catalysed by cysteine desulfurase: DSQ20_01975.
Reduced FMN => Dimethylbenzimidazole. Reduced FMN + Oxygen <=> Dimethylbenzimidazole + D-Erythrose 4-phosphate + H2O (R09083, EC 1.13.11.79). Catalysed by 5,6-dimethylbenzimidazole synthase: bluB (DSQ20_09845).

The pathway described above: Biosynthesis of cofactors - Nitrosarchaeum sp. AC2
KEGG pathway nic01240
Class: Pathway map

Modules complete in this genome
Adenine ribonucleotide biosynthesis, IMP => ADP,ATP (M00049)
Pyrimidine ribonucleotide biosynthesis, UMP => UDP/UTP,CDP/CTP (M00052)
F420 biosynthesis, archaea (M00378)
Pyridoxal phosphate biosynthesis, R5P + glyceraldehyde-3P + glutamine => pyridoxal-P (M00916)
Thiamine biosynthesis, archaea, AIR (+ NAD+) => TMP/TPP (M00896)
